One subsystem of Lactobacillus rhamnosus strain 979_LRHA (Tjmoutinho/Lactobacillus), a genome-scale metabolic model of Lacticaseibacillus rhamnosus: 45 reactions and 40 genes.
The model file names no subsystems; reactions are grouped by the subsystem or pathway that their identifiers have in BiGG, VMH, KEGG or MetaCyc, so a group may be only a fragment of its pathway.

1. ATP:CMP phosphotransferase, EC 2.7.4.14, 2.7.4.25
   ATP + CMP + H+ <-> ADP + CDP  (cytosol)
   Genes: 47715__SBML_DOTsSBML_DOT__peg_._889

2. 2'-Deoxycytidine diphosphate:oxidized-thioredoxin 2'-oxidoreductase, EC 1.17.4.1
   CDP + trdrd -> H2O + dCDP + trdox  (cytosol)
   Genes: (47715__SBML_DOTsSBML_DOT__peg_._1145 or 47715__SBML_DOTsSBML_DOT__peg_._1518) and (47715__SBML_DOTsSBML_DOT__peg_._1146 or 47715__SBML_DOTsSBML_DOT__peg_._1519) and (47715__SBML_DOTsSBML_DOT__peg_._1147 or 47715__SBML_DOTsSBML_DOT__peg_._121)

3. ATP:dCDP phosphotransferase, EC 2.7.4.6
   ATP + dCDP <-> ADP + dCTP  (cytosol)
   Genes: 47715__SBML_DOTsSBML_DOT__peg_._2256

4. dCTP aminohydrolase (dUMP-forming), EC 3.5.4.30
   2 H2O + dCTP <-> PPi + NH3 + H+ + dUMP  (cytosol)
   Genes: 47715__SBML_DOTsSBML_DOT__peg_._1989

5. ATP:deoxyuridine 5'-phosphotransferase, EC 2.7.1.21
   ATP + Deoxyuridine <-> ADP + H+ + dUMP  (cytosol)
   Genes: 47715__SBML_DOTsSBML_DOT__peg_._1598

6. ATP:dUMP phosphotransferase, EC 2.7.4.4, 2.7.4.9
   ATP + H+ + dUMP <-> ADP + dUDP  (cytosol)
   Genes: 47715__SBML_DOTsSBML_DOT__peg_._1776

7. ATP:dUDP phosphotransferase, EC 2.7.4.6
   ATP + dUDP <-> ADP + dUTP  (cytosol)
   Genes: 47715__SBML_DOTsSBML_DOT__peg_._2256

8. dUTP nucleotidohydrolase, EC 3.6.1.19, 3.6.1.23
   H2O + dUTP -> PPi + 2 H+ + dUMP  (cytosol)
   Genes: 47715__SBML_DOTsSBML_DOT__peg_._3006 or 47715__SBML_DOTsSBML_DOT__peg_._597

9. 5,10-Methylenetetrahydrofolate:dUMP C-methyltransferase, EC 2.1.1.45
   5-10-Methylenetetrahydrofolate + dUMP -> dTMP + Dihydrofolate  (cytosol)
   Genes: 47715__SBML_DOTsSBML_DOT__peg_._898

10. ATP:thymidine 5'-phosphotransferase, EC 2.7.1.21
   ATP + Thymidine <-> ADP + H+ + dTMP  (cytosol)
   Genes: 47715__SBML_DOTsSBML_DOT__peg_._1598

11. ATP:dTMP phosphotransferase, EC 2.7.4.12, 2.7.4.13, 2.7.4.9
   ATP + H+ + dTMP <-> ADP + dTDP  (cytosol)
   Genes: 47715__SBML_DOTsSBML_DOT__peg_._2873

12. ATP:dTDP phosphotransferase, EC 2.7.4.6
   ATP + dTDP <-> ADP + TTP  (cytosol)
   Genes: 47715__SBML_DOTsSBML_DOT__peg_._2256

13. ATP:dCMP phosphotransferase, EC 2.7.4.14, 2.7.4.25
   ATP + H+ + dCMP <-> ADP + dCDP  (cytosol)
   Genes: 47715__SBML_DOTsSBML_DOT__peg_._889

14. NADPH:oxidized-thioredoxin oxidoreductase, EC 1.6.4.5, 1.8.1.9
   NADPH + H+ + trdox <-> NADP + trdrd  (cytosol)
   Genes: 47715__SBML_DOTsSBML_DOT__peg_._2725 or 47715__SBML_DOTsSBML_DOT__peg_._452

15. 2'-Deoxyuridine 5'-triphosphate:oxydized-thioredoxin 2'-oxidoreductase, EC 1.17.4.2
   CTP + trdrd -> H2O + dCTP + trdox  (cytosol)
   Genes: 47715__SBML_DOTsSBML_DOT__peg_._1887

16. 2'-Deoxyuridine 5'-triphosphate:oxydized-thioredoxin 2'-oxidoreductase, EC 1.17.4.2
   UTP + trdrd -> H2O + dUTP + trdox  (cytosol)
   Genes: 47715__SBML_DOTsSBML_DOT__peg_._1887

17. 2'-Deoxyuridine 5'-diphosphate:oxidized-thioredoxin 2'-oxidoreductase, EC 1.17.4.1
   UDP + trdrd -> H2O + dUDP + trdox  (cytosol)
   Genes: (47715__SBML_DOTsSBML_DOT__peg_._1145 or 47715__SBML_DOTsSBML_DOT__peg_._1518) and (47715__SBML_DOTsSBML_DOT__peg_._1146 or 47715__SBML_DOTsSBML_DOT__peg_._1519) and (47715__SBML_DOTsSBML_DOT__peg_._1147 or 47715__SBML_DOTsSBML_DOT__peg_._121)

18. ATP:CDP phosphotransferase, EC 2.7.4.6
   ATP + CDP <-> ADP + CTP  (cytosol)
   Genes: 47715__SBML_DOTsSBML_DOT__peg_._2256

19. UTP:ammonia ligase(ADP-forming), EC 6.3.4.2
   ATP + NH3 + UTP <-> ADP + Phosphate + CTP + 2 H+  (cytosol)
   Genes: 47715__SBML_DOTsSBML_DOT__peg_._979 or 47715__SBML_DOTsSBML_DOT__peg_._2225

20. dCMP aminohydrolase, EC 3.5.4.12
   H2O + H+ + dCMP -> NH3 + dUMP  (cytosol)
   Genes: 47715__SBML_DOTsSBML_DOT__peg_._2008

21. (S)-Dihydroorotate amidohydrolase, EC 3.5.2.3
   H2O + S-Dihydroorotate <-> H+ + N-Carbamoyl-L-aspartate  (cytosol)
   Genes: 47715__SBML_DOTsSBML_DOT__peg_._693

22. ITP:cytidine 5'-phosphotransferase, EC 2.7.1.48
   ITP + Cytidine <-> CMP + H+ + IDP  (cytosol)
   Genes: 47715__SBML_DOTsSBML_DOT__peg_._889

23. ITP:uridine 5'-phosphotransferase, EC 2.7.1.48
   ITP + Uridine <-> H+ + IDP + UMP  (cytosol)
   Genes: 47715__SBML_DOTsSBML_DOT__peg_._2551

24. GTP:uridine 5'-phosphotransferase, EC 2.7.1.48
   GTP + Uridine <-> GDP + H+ + UMP  (cytosol)
   Genes: 47715__SBML_DOTsSBML_DOT__peg_._2551

25. ATP:UMP phosphotransferase, EC 2.7.4.14, 2.7.4.22, 2.7.4.4
   ATP + H+ + UMP <-> ADP + UDP  (cytosol)
   Genes: 47715__SBML_DOTsSBML_DOT__peg_._2635 or 47715__SBML_DOTsSBML_DOT__peg_._1776

26. ATP:uridine 5'-phosphotransferase, EC 2.7.1.48
   ATP + Uridine <-> ADP + H+ + UMP  (cytosol)
   Genes: 47715__SBML_DOTsSBML_DOT__peg_._2551

27. GTP:cytidine 5'-phosphotransferase, EC 2.7.1.-, 2.7.1.48
   GTP + Cytidine <-> GDP + CMP + H+  (cytosol)
   Genes: 47715__SBML_DOTsSBML_DOT__peg_._2551

28. 2',3'-Cyclic CMP 3'-nucleotidohydrolase, EC 3.1.4.16
   H2O + 2',3'-Cyclic CMP -> H+ + 3'-CMP  (cytosol)
   Genes: 47715__SBML_DOTsSBML_DOT__peg_._2599

29. 2',3'-Cyclic UMP 3'-nucleotidohydrolase, EC 3.1.4.16
   H2O + 2',3'-Cyclic UMP -> H+ + 3'-UMP  (cytosol)
   Genes: 47715__SBML_DOTsSBML_DOT__peg_._2599

30. hydrogen-carbonate:L-glutamine amido-ligase (ADP-forming, carbamate-phosphorylating), EC 6.3.5.5
   H2O + 2 ATP + L-Glutamine + H2CO3 -> 2 ADP + Phosphate + L-Glutamate + 2 H+ + Carbamoylphosphate  (cytosol)
   Genes: 47715__SBML_DOTsSBML_DOT__peg_._694 and 47715__SBML_DOTsSBML_DOT__peg_._695

31. Carbamoyl-phosphate:L-aspartate carbamoyltransferase, EC 2.1.3.2
   L-Aspartate + Carbamoylphosphate -> Phosphate + H+ + N-Carbamoyl-L-aspartate  (cytosol)
   Genes: 47715__SBML_DOTsSBML_DOT__peg_._692

32. ATP:cytidine 5'-phosphotransferase, EC 2.7.1.-, 2.7.1.213, 2.7.1.48
   ATP + Cytidine <-> ADP + CMP + H+  (cytosol)
   Genes: 47715__SBML_DOTsSBML_DOT__peg_._2551

33. Deoxycytidine aminohydrolase, EC 3.5.4.14, 3.5.4.5
   H2O + H+ + Deoxycytidine -> NH3 + Deoxyuridine  (cytosol)
   Genes: 47715__SBML_DOTsSBML_DOT__peg_._1989 or 47715__SBML_DOTsSBML_DOT__peg_._1767

34. deoxyuridine:orthophosphate 2-deoxy-D-ribosyltransferase, EC 2.4.2.1, 2.4.2.23, 2.4.2.3
   Phosphate + Deoxyuridine <-> Uracil + deoxyribose-1-phosphate  (cytosol)
   Genes: 47715__SBML_DOTsSBML_DOT__peg_._1845 or 47715__SBML_DOTsSBML_DOT__peg_._1751

35. uracil hydro-lyase (adding D-ribose 5-phosphate;pseudouridine-5'-phosphate-forming), EC 3.2.-.-, 4.2.1.70
   Uracil + ribose-5-phosphate -> H2O + Pseudouridine 5'-phosphate  (cytosol)
   Genes: 47715__SBML_DOTsSBML_DOT__peg_._1508 and 47715__SBML_DOTsSBML_DOT__peg_._2611 and 47715__SBML_DOTsSBML_DOT__peg_._2845

36. UMP:diphosphate phospho-alpha-D-ribosyltransferase, EC 2.4.2.9
   Uracil + PRPP -> PPi + H+ + UMP  (cytosol)
   Genes: 47715__SBML_DOTsSBML_DOT__peg_._2525 and 47715__SBML_DOTsSBML_DOT__peg_._690

37. Uridine:phosphate alpha-D-ribosyltransferase, EC 2.4.2.2, 2.4.2.3
   Phosphate + Uridine <-> Uracil + Ribose 1-phosphate  (cytosol)
   Genes: 47715__SBML_DOTsSBML_DOT__peg_._1751

38. Cytidine:orthophosphate alpha-D-ribosyltransferase, EC 2.4.2.2
   Phosphate + Cytidine <-> Cytosine + Ribose 1-phosphate  (cytosol)
   Genes: 47715__SBML_DOTsSBML_DOT__peg_._1751

39. (S)-dihydroorotate:fumarate oxidoreductase, EC 1.3.3.1, 1.3.98.1
   O2 + S-Dihydroorotate -> H2O2 + Orotate  (cytosol)
   Genes: 47715__SBML_DOTsSBML_DOT__peg_._1417

40. Orotidine-5'-phosphate:diphosphate phospho-alpha-D-ribosyl-transferase, EC 2.4.2.10
   PRPP + Orotate -> PPi + H+ + Orotidylic acid  (cytosol)
   Genes: 47715__SBML_DOTsSBML_DOT__peg_._698 or 47715__SBML_DOTsSBML_DOT__peg_._2299

41. orotidine-5'-phosphate carboxy-lyase (UMP-forming), EC 4.1.1.23
   H+ + Orotidylic acid -> CO2 + UMP  (cytosol)
   Genes: 47715__SBML_DOTsSBML_DOT__peg_._697

42. Cytidine aminohydrolase, EC 3.5.4.5
   H2O + H+ + Cytidine -> NH3 + Uridine  (cytosol)
   Genes: 47715__SBML_DOTsSBML_DOT__peg_._1989 or 47715__SBML_DOTsSBML_DOT__peg_._1767

43. ATP:UDP phosphotransferase, EC 2.7.4.6
   ATP + UDP <-> ADP + UTP  (cytosol)
   Genes: 47715__SBML_DOTsSBML_DOT__peg_._2256

44. UTP:L-glutamine amido-ligase (ADP-forming), EC 6.3.4.2
   H2O + ATP + L-Glutamine + UTP -> ADP + Phosphate + L-Glutamate + CTP + 2 H+  (cytosol)
   Genes: 47715__SBML_DOTsSBML_DOT__peg_._979 or 47715__SBML_DOTsSBML_DOT__peg_._2225

45. UTP:cytidine 5'-phosphotransferase, EC 2.7.1.48
   UTP + Cytidine <-> UDP + CMP + H+  (cytosol)
   Genes: 47715__SBML_DOTsSBML_DOT__peg_._2551

Subsystem: Pyrimidine metabolism